Lipoic acid metabolism - Bartonella sp. JB15
KEGG pathway bart00785
Organism: Bartonella sp. JB15 (Prokaryotes > Bacteria > Alphaproteobacteria > Bartonella)
Derived from the reference map by orthology, which does not show that the pathway is active here.
Class: Metabolism > Metabolism of cofactors and vitamins

Pyruvate oxidation, pyruvate => acetyl-CoA (module M00307, complete in this genome):
Step 1: Pyruvate + Thiamin diphosphate => 2-(alpha-Hydroxyethyl)thiamine diphosphate. Pyruvate + Thiamin diphosphate <=> 2-(alpha-Hydroxyethyl)thiamine diphosphate + CO2 (R00014, EC 1.2.4.1). Catalysed by pyruvate dehydrogenase E1 component subunit alpha: BJB15x_004360; pyruvate dehydrogenase E1 component subunit beta: BJB15x_004370.
Step 2: 2-(alpha-Hydroxyethyl)thiamine diphosphate + Enzyme N6-(lipoyl)lysine <=> [Dihydrolipoyllysine-residue acetyltransferase] S-acetyldihydrolipoyllysine + Thiamin diphosphate (R03270, EC 1.2.4.1). Catalysed by pyruvate dehydrogenase E1 component subunit alpha: BJB15x_004360; pyruvate dehydrogenase E1 component subunit beta: BJB15x_004370.
Step 3: [Dihydrolipoyllysine-residue acetyltransferase] S-acetyldihydrolipoyllysine => Acetyl-CoA + Enzyme N6-(dihydrolipoyl)lysine. Acetyl-CoA + Enzyme N6-(dihydrolipoyl)lysine <=> CoA + [Dihydrolipoyllysine-residue acetyltransferase] S-acetyldihydrolipoyllysine (R02569, EC 2.3.1.12). Catalysed by pyruvate dehydrogenase E2 component (dihydrolipoyllysine-residue acetyltransferase): BJB15x_004380.
Alternative to steps 1-3: Pyruvate => Acetyl-CoA. Pyruvate + CoA + NAD+ <=> Acetyl-CoA + CO2 + NADH + H+ (R00209, EC 1.2.1.104). Catalysed by pyruvate dehydrogenase E1 component subunit alpha: BJB15x_004360; pyruvate dehydrogenase E1 component subunit beta: BJB15x_004370; dihydrolipoyl dehydrogenase: BJB15x_004390, BJB15x_012070; pyruvate dehydrogenase E2 component (dihydrolipoyllysine-residue acetyltransferase): BJB15x_004380.
Step 4: Enzyme N6-(dihydrolipoyl)lysine <=> Enzyme N6-(lipoyl)lysine. Enzyme N6-(dihydrolipoyl)lysine + NAD+ <=> Enzyme N6-(lipoyl)lysine + NADH + H+ (R07618, EC 1.8.1.4). Catalysed by dihydrolipoyl dehydrogenase: BJB15x_004390, BJB15x_012070.

Lipoic acid biosynthesis, plants and bacteria, octanoyl-ACP => dihydrolipoyl-E2/H (module M00881, complete in this genome):
Step 1: Octanoyl-[acp] => [Lipoyl-carrier protein E2]-N6-octanoyl-L-lysine. Octanoyl-[acp] + Lipoyl-carrier protein E2 <=> [Lipoyl-carrier protein E2]-N6-octanoyl-L-lysine + Acyl-carrier protein (R12427, EC 2.3.1.181). Catalysed by lipoyl(octanoyl) transferase: BJB15x_005630.
Step 2: [Lipoyl-carrier protein E2]-N6-octanoyl-L-lysine => Enzyme N6-(dihydrolipoyl)lysine. [Lipoyl-carrier protein E2]-N6-octanoyl-L-lysine + [Fe-S] cluster scaffold protein carrying a [4Fe-4S]2+ cluster + 2 S-Adenosyl-L-methionine + 2 Reduced [2Fe-2S] ferredoxin + 8 H+ <=> Enzyme N6-(dihydrolipoyl)lysine + [Fe-S] cluster scaffold protein + 2 Hydrogen sulfide + 4 Fe2+ + 2 L-Methionine + 2 5'-Deoxyadenosine + 2 Oxidized [2Fe-2S] ferredoxin (R12423, EC 2.8.1.8). Catalysed by lipoyl synthase: BJB15x_004400.
Step 3: From the substrate of step 1: Octanoyl-[acp] => [Glycine cleavage system H]-N6-octanoyl-L-lysine. Octanoyl-[acp] + Glycine cleavage system H <=> [Glycine cleavage system H]-N6-octanoyl-L-lysine + Acyl-carrier protein (R12428, EC 2.3.1.181). Catalysed by lipoyl(octanoyl) transferase: BJB15x_005630.
Step 4: [Glycine cleavage system H]-N6-octanoyl-L-lysine => Dihydrolipoylprotein. [Glycine cleavage system H]-N6-octanoyl-L-lysine + [Fe-S] cluster scaffold protein carrying a [4Fe-4S]2+ cluster + 2 S-Adenosyl-L-methionine + 2 Reduced [2Fe-2S] ferredoxin + 8 H+ <=> Dihydrolipoylprotein + [Fe-S] cluster scaffold protein + 2 Hydrogen sulfide + 4 Fe2+ + 2 L-Methionine + 2 5'-Deoxyadenosine + 2 Oxidized [2Fe-2S] ferredoxin (R12424, EC 2.8.1.8). Catalysed by lipoyl synthase: BJB15x_004400.

Glycine cleavage system (module M00621, complete in this genome):
Step 1: Glycine + Lipoylprotein <=> [Protein]-S8-aminomethyldihydrolipoyllysine + CO2 (R03425, EC 1.4.4.2). Catalysed by glycine cleavage system P protein (glycine dehydrogenase): BJB15x_003590.
Step 2: [Protein]-S8-aminomethyldihydrolipoyllysine + Tetrahydrofolate <=> Dihydrolipoylprotein + 5,10-Methylenetetrahydrofolate + Ammonia (R04125, EC 2.1.2.10). Catalysed by glycine cleavage system T protein (aminomethyltransferase): BJB15x_003570.
Step 3: Dihydrolipoylprotein <=> Lipoylprotein. Dihydrolipoylprotein + NAD+ <=> Lipoylprotein + NADH + H+ (R03815, EC 1.8.1.4). Catalysed by dihydrolipoyl dehydrogenase: BJB15x_004390, BJB15x_012070.
Step 4: From the substrate of step 2: Glycine + Tetrahydrofolate => Ammonia + 5,10-Methylenetetrahydrofolate. Glycine + Tetrahydrofolate + NAD+ <=> 5,10-Methylenetetrahydrofolate + Ammonia + CO2 + NADH + H+ (R01221, EC 1.4.1.27). Catalysed by glycine cleavage system P protein (glycine dehydrogenase): BJB15x_003590; dihydrolipoyl dehydrogenase: BJB15x_004390, BJB15x_012070; glycine cleavage system T protein (aminomethyltransferase): BJB15x_003570; glycine cleavage system H protein: BJB15x_003580.

Further reactions:
2-Oxoglutarate + Thiamin diphosphate => 3-Carboxy-1-hydroxypropyl-ThPP. 2-Oxoglutarate + Thiamin diphosphate <=> 3-Carboxy-1-hydroxypropyl-ThPP + CO2 (R00621, EC 1.2.4.2). Catalysed by 2-oxoglutarate dehydrogenase E1 component: BJB15x_012090.
3-Carboxy-1-hydroxypropyl-ThPP + Enzyme N6-(lipoyl)lysine <=> [Dihydrolipoyllysine-residue succinyltransferase] S-succinyldihydrolipoyllysine + Thiamin diphosphate (R03316, EC 1.2.4.2). Catalysed by 2-oxoglutarate dehydrogenase E1 component: BJB15x_012090.
[Dihydrolipoyllysine-residue succinyltransferase] S-glutaryldihydrolipoyllysine => Enzyme N6-(dihydrolipoyl)lysine + Glutaryl-CoA. Glutaryl-CoA + Enzyme N6-(dihydrolipoyl)lysine <=> CoA + [Dihydrolipoyllysine-residue succinyltransferase] S-glutaryldihydrolipoyllysine (R02571, EC 2.3.1.61). Catalysed by 2-oxoglutarate dehydrogenase E2 component (dihydrolipoamide succinyltransferase): BJB15x_012080.
[Dihydrolipoyllysine-residue succinyltransferase] S-succinyldihydrolipoyllysine => Succinyl-CoA + Enzyme N6-(dihydrolipoyl)lysine. Succinyl-CoA + Enzyme N6-(dihydrolipoyl)lysine <=> CoA + [Dihydrolipoyllysine-residue succinyltransferase] S-succinyldihydrolipoyllysine (R02570, EC 2.3.1.61). Catalysed by 2-oxoglutarate dehydrogenase E2 component (dihydrolipoamide succinyltransferase): BJB15x_012080.

Modules complete in this genome:
Glycine cleavage system (M00621)
Pyruvate oxidation, pyruvate => acetyl-CoA (M00307)
Lipoic acid biosynthesis, plants and bacteria, octanoyl-ACP => dihydrolipoyl-E2/H (M00881)
